One subsystem of agita_genomic (mishakula-group/Dechloromonas_agitata_GSM), a genome-scale metabolic model of an organism or community that the file does not name: 8 reactions and 6 genes.

1. ATP:riboflavin 5'-phosphotransferase, EC 2.7.1.26
   ATP-c0 + Riboflavin-c0 → H+-c0 + ADP-c0 + FMN-c0  (cytosol)
   Genes: NZ_KI912532_1_2066535_2067404

2. ATP:FMN adenylyltransferase, EC 2.7.7.2
   ATP-c0 + FMN-c0 ⇌ PPi-c0 + FAD-c0  (cytosol)
   Genes: NZ_KI912532_1_2066535_2067404

3. 5-amino-6-(5-phosphoribitylamino)uracil:NADP+ 1'-oxidoreductase, EC 1.1.1.193
   NADP-c0 + 5-Amino-6--5-phosphoribitylaminouracil-c0 ⇌ H+-c0 + NADPH-c0 + 5-Amino-6--5-phosphoribosylaminouracil-c0  (cytosol)
   Genes: NZ_KI912532_1_1530958_1531923

4. 2,5-Diamino-6-hydroxy-4-(5-phosphoribosylamino)-pyrimidine 2-aminohydrolase, EC 3.5.4.26
   H2O-c0 + H+-c0 + 2,5-Diamino-6-(5'-phosphoribosylamino)-4-pyrimidineone → NH3-c0 + 5-Amino-6--5-phosphoribosylaminouracil-c0  (cytosol)
   Genes: NZ_KI912532_1_1530982_1532043

5. 5-amino-6-(D-ribitylamino)uracil butanedionetransferase, EC 2.5.1.78
   4--1-D-Ribitylamino-5-aminouracil-c0 + 3-4-dihydroxy-2-butanone4-phosphate-c0 ⇌ 2 H2O-c0 + Phosphate-c0 + H+-c0 + 6-7-Dimethyl-8--1-D-ribityllumazine-c0  (cytosol)
   Genes: NZ_KI912532_1_1344945_1344478

6. GTP 7,8-8,9-dihydrolase (diphosphate-forming), EC 3.5.4.25
   3 H2O-c0 + GTP-c0 → PPi-c0 + 3 H+-c0 + Formate-c0 + 2,5-Diamino-6-(5'-phosphoribosylamino)-4-pyrimidineone  (cytosol)
   Genes: NZ_KI912532_1_1346040_1344955

7. 2,5-diamino-6-ribitylamino-4(3H)-pyrimidinone 5'-phosphate deaminase, EC 3.5.4.26
   H2O-c0 + H+-c0 + 2,5-diamino-6-ribitylamino-4(3H)-pyrimidinone 5'-phosphate → NH3-c0 + 5-Amino-6--5-phosphoribitylaminouracil-c0  (cytosol)
   Genes: NZ_KI912532_1_1530982_1532043

8. D-ribulose 5-phosphate formate-lyase (L-3,4-dihydroxybutan-2-one 4-phosphate-forming), EC 4.1.99.12
   D-Ribulose5-phosphate-c0 → H+-c0 + Formate-c0 + 3-4-dihydroxy-2-butanone4-phosphate-c0  (cytosol)
   Genes: NZ_KI912532_1_1346040_1344982

Genes: NZ_KI912532_1_2066535_2067404, NZ_KI912532_1_1346040_1344955, NZ_KI912532_1_1530958_1531923, NZ_KI912532_1_1530982_1532043, NZ_KI912532_1_1344945_1344478, NZ_KI912532_1_1346040_1344982

Subsystem: flavin biosynthesis I (bacteria and plants)